A KEGG organism pathway
Organism: Staphylococcus aureus subsp. aureus Mu50 (MRSA/VISA) (Prokaryotes > Bacteria > Bacilli > Staphylococcus)
Projected from a reference pathway through KEGG orthologs, so not all of it need apply to this organism.

Reactions
- D-Ribose 5-phosphate + D-Glyceraldehyde 3-phosphate + L-Glutamine => Pyridoxal phosphate. D-Ribose 5-phosphate + D-Glyceraldehyde 3-phosphate + L-Glutamine <=> Pyridoxal phosphate + L-Glutamate + 3 H2O + Orthophosphate (R10089, EC 4.3.3.6). Catalysed by pyridoxal 5'-phosphate synthase pdxS subunit: SAV0519; pyridoxal 5'-phosphate synthase pdxT subunit: SAV0520.
- O-Phospho-4-hydroxy-L-threonine => 4-Hydroxy-L-threonine. O-Phospho-4-hydroxy-L-threonine + H2O <=> 4-Hydroxy-L-threonine + Orthophosphate (R05086, EC 4.2.3.1). Catalysed by threonine synthase: thrC (SAV1329).
- Pyridoxal => Pyridoxal phosphate. ATP + Pyridoxal <=> ADP + Pyridoxal phosphate (R00174, EC 2.7.1.35). Catalysed by pyridoxine kinase: SAV0580.
- Pyridoxine => Pyridoxine phosphate. ATP + Pyridoxine <=> ADP + Pyridoxine phosphate (R01909, EC 2.7.1.35). Catalysed by pyridoxine kinase: SAV0580.
- Pyridoxamine => Pyridoxamine phosphate. ATP + Pyridoxamine <=> ADP + Pyridoxamine phosphate (R02493, EC 2.7.1.35). Catalysed by pyridoxine kinase: SAV0580.

The pathway described above: Vitamin B6 metabolism - Staphylococcus aureus subsp. aureus Mu50 (MRSA/VISA)
KEGG pathway sav00750
Class: Metabolism > Metabolism of cofactors and vitamins

Modules complete in this genome
- Pyridoxal phosphate biosynthesis, R5P + glyceraldehyde-3P + glutamine => pyridoxal-P (M00916)
